Flavonoid, isoflavonoid, and polyphenol metabolism in Enterococcus faecium UC7251
Subsystem of AGORA2 Enterococcus faecium UC7251, a genome-scale metabolic model of Enterococcus faecium UC7251, version 2.01. It holds 15 reactions and 16 genes.

1. S-Adenosyl-L-methionine:zymosterol C-methyltransferase (AMZMT)
   S-Adenosyl-L-methionine + zymosterol <=> S-Adenosyl-L-homocysteine + Fecosterol + proton  (cytosol)
   Genes: WP_002294416.1 or L234_RS10530 or WP_002296600.1

2. S-Adenosyl-L-methionine:bergaptol O-methyltransferase (BRGPTLMT)
   S-Adenosyl-L-methionine + Bergaptol <=> S-Adenosyl-L-homocysteine + Bergapten + proton  (cytosol)
   Genes: E6A31_RS11835 [WP_002286175.1]

3. S-Adenosyl-L-methionine: Cycloartenol Methyltransferase (CARTNLMT)
   S-Adenosyl-L-methionine + Cycloartenol <=> 24-Methylenecycloartanol + S-Adenosyl-L-homocysteine + proton  (cytosol)
   Genes: L234_RS10530 or WP_002296600.1 or WP_002294416.1

4. S-Adenosyl-L-methionine:5,7,4-trihydroxyflavone 4-O-methyltransferase (SMTHFMT)
   S-Adenosyl-L-methionine + Apigenin <=> Acacetin + S-Adenosyl-L-homocysteine + proton  (cytosol)
   Genes: L234_RS00190 or E6A31_RS06720 [WP_002295921.1]

5. hydroxycinnamoyl-CoA:anthocyanidin 3,5-diglucoside 5-O-glucoside-6-O-hydroxycinnamoyltransferase (HCCOAHCLT)
   Caffeoyl-CoA + Pelargonidin 3,5-di-beta-D-glucoside <=> Coenzyme A + proton + Pelargonidin 3-glucoside 5-caffeoylglucoside  (cytosol)
   Genes: L234_RS11865

6. hydroxycinnamoyl-CoA:anthocyanidin 3,5-diglucoside 5-O-glucoside-6-O-hydroxycinnamoyltransferase (HCCOAHCMLT)
   Caffeoyl-CoA + Delphinidin 3,5-diglucoside <=> Coenzyme A + Delphinidin 3-glucoside 5-caffoyl-glucoside + proton  (cytosol)
   Genes: L234_RS11865

7. hydroxycinnamoyl-CoA:anthocyanidin 3,5-diglucoside 5-O-glucoside-6-O-hydroxycinnamoyltransferase (HCCOAHCT)
   4-coumaroyl-CoA(4-) + Pelargonidin 3,5-di-beta-D-glucoside <=> Pelargonidin 3-O-beta-D-glucoside 5-O-(6-coumaroyl-beta-D-glucoside) + Coenzyme A  (cytosol)
   Genes: L234_RS11865

8. hydroxycinnamoyl-CoA:anthocyanidin 3,5-diglucoside 5-O-glucoside-6-O-hydroxycinnamoyltransferase (HCLCOAHCT)
   4-coumaroyl-CoA(4-) + Delphinidin 3,5-diglucoside <=> Delphinidin 3-O-beta-D-glucoside 5-O-(6-coumaroyl-beta-D-glucoside) + Coenzyme A  (cytosol)
   Genes: L234_RS11865

9. hydroxycinnamoyl-CoA:anthocyanidin 3,5-diglucoside 5-O-glucoside-6-O-hydroxycinnamoyltransferase (HCMLCOAHCLT)
   Caffeoyl-CoA + Cyanin <=> Cyanidin 3-glucoside 5-caffeoylglucoside + Coenzyme A + proton  (cytosol)
   Genes: L234_RS11865

10. hydroxycinnamoyl-CoA:anthocyanidin 3,5-diglucoside 5-O-glucoside-6-O-hydroxycinnamoyltransferase (HCMLCOAHCT)
   4-coumaroyl-CoA(4-) + Cyanin <=> Cyanidin 3-O-beta-D-glucoside 5-O-(6-coumaroyl-beta-D-glucoside) + Coenzyme A  (cytosol)
   Genes: L234_RS11865

11. (R)-mandelate:NAD+ 2-oxidoreductase (MNDLTOR)
   Nicotinamide adenine dinucleotide + (R)-Mandelate <=> Benzoylformate + proton + Nicotinamide adenine dinucleotide - reduced  (cytosol)
   Genes: L234_RS11775 or WP_002327450.1

12. (R)-(+)-Citronellal:NAD+ Oxidoreductase (RCTRNLOR)
   Water + Nicotinamide adenine dinucleotide + (R)-(+)-Citronellal <=> Citronellate + 2 proton + Nicotinamide adenine dinucleotide - reduced  (cytosol)
   Genes: L234_RS11775 or WP_002327450.1

13. (S)-(-)-Citronellal:NAD+ Oxidoreductase (SCTRNLOR)
   Water + Nicotinamide adenine dinucleotide + (S)-3,7-Dimethyloct-6-enal <=> Citronellate + 2 proton + Nicotinamide adenine dinucleotide - reduced  (cytosol)
   Genes: L234_RS11775 or WP_002327450.1

14. violaxanthin-neoxanthin isomerase (epoxide-opening) (VXNTHNNI)
   Violaxanthin <=> Neoxanthin  (cytosol)
   Genes: WP_002327856.1 or L234_RS03700 or L234_RS10185 or E6A31_RS05855 [WP_002289120.1] or L234_RS09415 or E6A31_RS02800 [WP_002296174.1] or E6A31_RS11630 [WP_002294557.1]

15. violaxanthin-neoxanthin isomerase (epoxide-opening) (VXTHNNXI)
   9-cis-Neoxanthin <=> 9-cis-Violaxanthin  (cytosol)
   Genes: E6A31_RS05855 [WP_002289120.1] or E6A31_RS02800 [WP_002296174.1] or L234_RS09415 or E6A31_RS11630 [WP_002294557.1] or WP_002327856.1 or L234_RS03700 or L234_RS10185

Genes: WP_002294416.1, L234_RS10530, WP_002296600.1, E6A31_RS11835, L234_RS11865, L234_RS11775, WP_002327450.1, L234_RS00190, E6A31_RS06720, WP_002327856.1, L234_RS03700, L234_RS10185, E6A31_RS05855, L234_RS09415, E6A31_RS02800, E6A31_RS11630